ecModel_batch (SysBioChalmers/workshops): Terpenoid backbone biosynthesis
Organism: Saccharomyces cerevisiae S288C
86 reactions and 15 genes.

- isopentenyl diphosphate [mitochondrion] + pentaprenyl diphosphate [mitochondrion] + 0.0075075 prot_P18900 [cytoplasm] → diphosphate [mitochondrion] + hexaprenyl diphosphate [mitochondrion]. trans-pentaprenyltranstransferase (No1), encoded by COQ1 [YBR003W].
- 2 acetyl-CoA + 3.0864e-07 prot_P41338 → acetoacetyl-CoA + CoA in the cytoplasm. acetyl-CoA C-acetyltransferase (No1), encoded by ERG10 [YPL028W].
- acetoacetyl-CoA + acetyl-CoA + H2O + 0.00066934 prot_P54839 → 3-hydroxy-3-methylglutaryl-CoA + CoA + H+ in the cytoplasm. hydroxymethylglutaryl CoA synthase (No1), encoded by ERG13 [YML126C].
- 3-hydroxy-3-methylglutaryl-CoA + 2 H+ + 2 NADPH → pmet_r_0558 in the cytoplasm. hydroxymethylglutaryl CoA reductase (arm), encoded by HMG2 [YLR450W] or HMG1 [YML075C].
- pmet_r_0558 + 6.00259e-06 prot_P12684 → (R)-mevalonate + CoA + 2 NADP(+) in the cytoplasm. hydroxymethylglutaryl CoA reductase (No1), encoded by HMG2 [YLR450W].
- (R)-mevalonate + ATP + 1.2684e-05 prot_P07277 → (R)-5-phosphomevalonic acid + ADP + H+ in the cytoplasm. mevalonate kinase (atp) (No1), encoded by ERG12 [YMR208W].
- (R)-5-phosphomevalonic acid + ATP + 8.1699e-05 prot_P24521 → (R)-5-diphosphomevalonic acid + ADP in the cytoplasm. phosphomevalonate kinase (No1), encoded by ERG8 [YMR220W].
- (R)-5-diphosphomevalonic acid + ATP + 5.6689e-05 prot_P32377 → ADP + CO2 + isopentenyl diphosphate + phosphate in the cytoplasm. mevalonate pyrophoshate decarboxylase (No1), encoded by MVD1 [YNR043W].
- isopentenyl diphosphate + prenyl diphosphate(3-) + 0.00025253 prot_P08524 → diphosphate + geranyl diphosphate in the cytoplasm. dimethylallyltranstransferase (No1), encoded by ERG20 [YJL167W].
- geranyl diphosphate + isopentenyl diphosphate + 0.00025253 prot_P08524 → farnesyl diphosphate + diphosphate in the cytoplasm. geranyltranstransferase (No1), encoded by ERG20 [YJL167W].
- farnesyl diphosphate + isopentenyl diphosphate + 8.4175e-05 prot_Q12051 → geranylgeranyl diphosphate + diphosphate in the cytoplasm. farnesyltranstransferase (No1), encoded by BTS1 [YPL069C].
- isopentenyl diphosphate + 9.2902e-09 prot_P15496 → prenyl diphosphate(3-) in the cytoplasm. isopentenyl-diphosphate D-isomerase (No1), encoded by IDI1 [YPL117C].
- prenyl diphosphate(3-) + 0.0045849 prot_P15496 → isopentenyl diphosphate in the cytoplasm. isopentenyl-diphosphate D-isomerase (reversible) (No1), encoded by IDI1 [YPL117C].
- (R)-mevalonate + CTP + 1.2684e-05 prot_P07277 → (R)-5-phosphomevalonic acid + CDP + H+ in the cytoplasm. mevalonate kinase (ctp) (No1), encoded by ERG12 [YMR208W].
- (R)-mevalonate + GTP + 1.2684e-05 prot_P07277 → (R)-5-phosphomevalonic acid + GDP + H+ in the cytoplasm. mevalonate kinase (gtp) (No1), encoded by ERG12 [YMR208W].
- (R)-mevalonate + UTP + 1.2684e-05 prot_P07277 → (R)-5-phosphomevalonic acid + H+ + UDP in the cytoplasm. mevalonate kinase (UTP) (No1), encoded by ERG12 [YMR208W].
- pmet_r_0558 + 6.00603e-06 prot_P12683 → (R)-mevalonate + CoA + 2 NADP(+) in the cytoplasm. hydroxymethylglutaryl CoA reductase (No2), encoded by HMG1 [YML075C].
- acetoacetyl-CoA + CoA + 5.5556e-11 prot_P41338 → 2 acetyl-CoA in the cytoplasm. acetyl-CoA C-acetyltransferase (reversible) (No1), encoded by ERG10 [YPL028W].
- 2 acetyl-CoA [mitochondrion] + 3.0864e-07 prot_P41338 [cytoplasm] → acetoacetyl-CoA [mitochondrion] + CoA [mitochondrion]. acetyl-CoA C-acetyltransferase (No1), encoded by ERG10 [YPL028W].
- acetoacetyl-CoA [mitochondrion] + acetyl-CoA [mitochondrion] + H2O [mitochondrion] + 0.00066934 prot_P54839 [cytoplasm] → 3-hydroxy-3-methylglutaryl-CoA [mitochondrion] + CoA [mitochondrion] + H+ [mitochondrion]. hydroxymethylglutaryl CoA synthase (No1), encoded by ERG13 [YML126C].
- acetoacetyl-CoA [mitochondrion] + CoA [mitochondrion] + 5.5556e-11 prot_P41338 [cytoplasm] → 2 acetyl-CoA [mitochondrion]. acetyl-CoA C-acetyltransferase (reversible) (No1), encoded by ERG10 [YPL028W].
- 4-hydroxybenzoate + nonaprenyl diphosphate + 0.00021359 prot_P22007 + 0.00021359 prot_P29703 → diphosphate + 2 H+ + nonaprenyl 4-hydroxybenzoate in the cytoplasm. CAAX farnesyltransferase (No1), encoded by RAM1 [YDL090C] and RAM2 [YKL019W].
- diphosphate + 2 H+ + nonaprenyl 4-hydroxybenzoate + 0.00021359 prot_P22007 + 0.00021359 prot_P29703 → 4-hydroxybenzoate + nonaprenyl diphosphate in the cytoplasm. CAAX farnesyltransferase (reversible) (No1), encoded by RAM1 [YDL090C] and RAM2 [YKL019W].
- farnesyl diphosphate + isopentenyl diphosphate → pmet_r_0281 in the lipid particle. cis-prenyltransferase step 01 (arm), encoded by RER2 [YBR002C] or SRT1 [YMR101C].
- pmet_r_0281 [lipid particle] + 8.4175e-05 prot_P35196 [cytoplasm] → diphosphate [lipid particle] + geranylgeranyl diphosphate [lipid particle]. cis-prenyltransferase step 01 (No1), encoded by RER2 [YBR002C].
- geranylgeranyl diphosphate + isopentenyl diphosphate → pmet_r_0282 in the lipid particle. cis-prenyltransferase step 02 (arm), encoded by RER2 [YBR002C] or SRT1 [YMR101C].
- 0.00081699 prot_P35196 [cytoplasm] + pmet_r_0282 [lipid particle] → diphosphate [lipid particle] + pentaprenyl diphosphate [lipid particle]. cis-prenyltransferase step 02 (No1), encoded by RER2 [YBR002C].
- isopentenyl diphosphate + pentaprenyl diphosphate → pmet_r_0283 in the lipid particle. cis-prenyltransferase step 03 (arm), encoded by RER2 [YBR002C] or SRT1 [YMR101C].
- 0.0075075 prot_P35196 [cytoplasm] + pmet_r_0283 [lipid particle] → diphosphate [lipid particle] + hexaprenyl diphosphate [lipid particle]. cis-prenyltransferase step 03 (No1), encoded by RER2 [YBR002C].
- hexaprenyl diphosphate + isopentenyl diphosphate → pmet_r_0284 in the lipid particle. cis-prenyltransferase step 04 (arm), encoded by RER2 [YBR002C] or SRT1 [YMR101C].
- 0.0075075 prot_P35196 [cytoplasm] + pmet_r_0284 [lipid particle] → diphosphate [lipid particle] + heptaprenyl diphosphate [lipid particle]. cis-prenyltransferase step 04 (No1), encoded by RER2 [YBR002C].
- heptaprenyl diphosphate + isopentenyl diphosphate → pmet_r_0285 in the lipid particle. cis-prenyltransferase step 05 (arm), encoded by RER2 [YBR002C] or SRT1 [YMR101C].
- 0.0075075 prot_P35196 [cytoplasm] + pmet_r_0285 [lipid particle] → diphosphate [lipid particle] + octaprenyl diphosphate [lipid particle]. cis-prenyltransferase step 05 (No1), encoded by RER2 [YBR002C].
- isopentenyl diphosphate + octaprenyl diphosphate → pmet_r_0286 in the lipid particle. cis-prenyltransferase step 06 (arm), encoded by RER2 [YBR002C] or SRT1 [YMR101C].
- 0.0075075 prot_P35196 [cytoplasm] + pmet_r_0286 [lipid particle] → diphosphate [lipid particle] + nonaprenyl diphosphate [lipid particle]. cis-prenyltransferase step 06 (No1), encoded by RER2 [YBR002C].
- isopentenyl diphosphate + nonaprenyl diphosphate → pmet_r_0287 in the lipid particle. cis-prenyltransferase step 07 (arm), encoded by RER2 [YBR002C] or SRT1 [YMR101C].
- 0.0075075 prot_P35196 [cytoplasm] + pmet_r_0287 [lipid particle] → decaprenyl diphosphate [lipid particle] + diphosphate [lipid particle]. cis-prenyltransferase step 07 (No1), encoded by RER2 [YBR002C].
- decaprenyl diphosphate + isopentenyl diphosphate → pmet_r_0288 in the lipid particle. cis-prenyltransferase step 08 (arm), encoded by RER2 [YBR002C] or SRT1 [YMR101C].
- 0.0075075 prot_P35196 [cytoplasm] + pmet_r_0288 [lipid particle] → diphosphate [lipid particle] + undecaprenyl diphosphate [lipid particle]. cis-prenyltransferase step 08 (No1), encoded by RER2 [YBR002C].
- isopentenyl diphosphate + undecaprenyl diphosphate → pmet_r_0289 in the lipid particle. cis-prenyltransferase step 09 (arm), encoded by RER2 [YBR002C] or SRT1 [YMR101C].
- 0.0075075 prot_P35196 [cytoplasm] + pmet_r_0289 [lipid particle] → diphosphate [lipid particle] + dodecaprenyl diphosphate [lipid particle]. cis-prenyltransferase step 09 (No1), encoded by RER2 [YBR002C].
- dodecaprenyl diphosphate + isopentenyl diphosphate → pmet_r_0290 in the lipid particle. cis-prenyltransferase step 10 (arm), encoded by RER2 [YBR002C] or SRT1 [YMR101C].
- 0.0075075 prot_P35196 [cytoplasm] + pmet_r_0290 [lipid particle] → diphosphate [lipid particle] + tridecaprenyl diphosphate [lipid particle]. cis-prenyltransferase step 10 (No1), encoded by RER2 [YBR002C].
- isopentenyl diphosphate + tridecaprenyl diphosphate → pmet_r_0291 in the lipid particle. cis-prenyltransferase step 11 (arm), encoded by RER2 [YBR002C] or SRT1 [YMR101C].
- 0.0075075 prot_P35196 [cytoplasm] + pmet_r_0291 [lipid particle] → diphosphate [lipid particle] + tetradecaprenyl diphosphate [lipid particle]. cis-prenyltransferase step 11 (No1), encoded by RER2 [YBR002C].
- isopentenyl diphosphate + tetradecaprenyl diphosphate → pmet_r_0292 in the lipid particle. cis-prenyltransferase step 12 (arm), encoded by RER2 [YBR002C] or SRT1 [YMR101C].
- 0.0075075 prot_P35196 [cytoplasm] + pmet_r_0292 [lipid particle] → diphosphate [lipid particle] + pentadecaprenyl diphosphate [lipid particle]. cis-prenyltransferase step 12 (No1), encoded by RER2 [YBR002C].
- isopentenyl diphosphate + pentadecaprenyl diphosphate → pmet_r_0293 in the lipid particle. cis-prenyltransferase step 13 (arm), encoded by RER2 [YBR002C] or SRT1 [YMR101C].
- 0.0075075 prot_P35196 [cytoplasm] + pmet_r_0293 [lipid particle] → diphosphate [lipid particle] + hexadecaprenyl diphosphate [lipid particle]. cis-prenyltransferase step 13 (No1), encoded by RER2 [YBR002C].
- hexadecaprenyl diphosphate + isopentenyl diphosphate → pmet_r_0294 in the lipid particle. cis-prenyltransferase step 14 (arm), encoded by RER2 [YBR002C] or SRT1 [YMR101C].
- 0.0075075 prot_P35196 [cytoplasm] + pmet_r_0294 [lipid particle] → diphosphate [lipid particle] + heptadecaprenyl diphosphate [lipid particle]. cis-prenyltransferase step 14 (No1), encoded by RER2 [YBR002C].
- heptadecaprenyl diphosphate + isopentenyl diphosphate → pmet_r_0295 in the lipid particle. cis-prenyltransferase step 15 (arm), encoded by RER2 [YBR002C] or SRT1 [YMR101C].
- 0.0075075 prot_P35196 [cytoplasm] + pmet_r_0295 [lipid particle] → diphosphate [lipid particle] + octadecaprenyl diphosphate [lipid particle]. cis-prenyltransferase step 15 (No1), encoded by RER2 [YBR002C].
- isopentenyl diphosphate + octadecaprenyl diphosphate → pmet_r_0296 in the lipid particle. cis-prenyltransferase step 16 (arm), encoded by RER2 [YBR002C] or SRT1 [YMR101C].
- 0.0075075 prot_P35196 [cytoplasm] + pmet_r_0296 [lipid particle] → diphosphate [lipid particle] + nonadecaprenyl diphosphate [lipid particle]. cis-prenyltransferase step 16 (No1), encoded by RER2 [YBR002C].
- isopentenyl diphosphate + nonadecaprenyl diphosphate → pmet_r_0297 in the lipid particle. cis-prenyltransferase step 17 (arm), encoded by RER2 [YBR002C] or SRT1 [YMR101C].
- 0.0075075 prot_P35196 [cytoplasm] + pmet_r_0297 [lipid particle] → diphosphate [lipid particle] + icosaprenyl diphosphate [lipid particle]. cis-prenyltransferase step 17 (No1), encoded by RER2 [YBR002C].
- icosaprenyl diphosphate + isopentenyl diphosphate → pmet_r_0298 in the lipid particle. cis-prenyltransferase step 18 (arm), encoded by RER2 [YBR002C] or SRT1 [YMR101C].
- 0.0075075 prot_P35196 [cytoplasm] + pmet_r_0298 [lipid particle] → diphosphate [lipid particle] + henicosaprenyl diphosphate [lipid particle]. cis-prenyltransferase step 18 (No1), encoded by RER2 [YBR002C].
- henicosaprenyl diphosphate + isopentenyl diphosphate → pmet_r_0299 in the lipid particle. cis-prenyltransferase step 19 (arm), encoded by RER2 [YBR002C] or SRT1 [YMR101C].
- 0.0075075 prot_P35196 [cytoplasm] + pmet_r_0299 [lipid particle] → diphosphate [lipid particle] + docosaprenyl diphosphate [lipid particle]. cis-prenyltransferase step 19 (No1), encoded by RER2 [YBR002C].
- 0.0075075 prot_Q03175 [cytoplasm] + pmet_r_0299 [lipid particle] → diphosphate [lipid particle] + docosaprenyl diphosphate [lipid particle]. cis-prenyltransferase step 19 (No2), encoded by SRT1 [YMR101C].
- 0.0075075 prot_Q03175 [cytoplasm] + pmet_r_0298 [lipid particle] → diphosphate [lipid particle] + henicosaprenyl diphosphate [lipid particle]. cis-prenyltransferase step 18 (No2), encoded by SRT1 [YMR101C].
- 0.0075075 prot_Q03175 [cytoplasm] + pmet_r_0297 [lipid particle] → diphosphate [lipid particle] + icosaprenyl diphosphate [lipid particle]. cis-prenyltransferase step 17 (No2), encoded by SRT1 [YMR101C].
- 0.0075075 prot_Q03175 [cytoplasm] + pmet_r_0296 [lipid particle] → diphosphate [lipid particle] + nonadecaprenyl diphosphate [lipid particle]. cis-prenyltransferase step 16 (No2), encoded by SRT1 [YMR101C].
- diphosphate + octadecaprenyl diphosphate → pmet_r_0295_REV in the lipid particle. cis-prenyltransferase step 15 (reversible) (arm), encoded by RER2 [YBR002C] or SRT1 [YMR101C].
- 8.4175e-05 prot_P35196 [cytoplasm] + pmet_r_0295_REV [lipid particle] → heptadecaprenyl diphosphate [lipid particle] + isopentenyl diphosphate [lipid particle]. cis-prenyltransferase step 15 (reversible) (No1), encoded by RER2 [YBR002C].
- diphosphate + heptadecaprenyl diphosphate → pmet_r_0294_REV in the lipid particle. cis-prenyltransferase step 14 (reversible) (arm), encoded by RER2 [YBR002C] or SRT1 [YMR101C].
- 8.4175e-05 prot_P35196 [cytoplasm] + pmet_r_0294_REV [lipid particle] → hexadecaprenyl diphosphate [lipid particle] + isopentenyl diphosphate [lipid particle]. cis-prenyltransferase step 14 (reversible) (No1), encoded by RER2 [YBR002C].
- 8.4175e-05 prot_Q03175 [cytoplasm] + pmet_r_0294_REV [lipid particle] → hexadecaprenyl diphosphate [lipid particle] + isopentenyl diphosphate [lipid particle]. cis-prenyltransferase step 14 (reversible) (No2), encoded by SRT1 [YMR101C].
- 8.4175e-05 prot_Q03175 [cytoplasm] + pmet_r_0295_REV [lipid particle] → heptadecaprenyl diphosphate [lipid particle] + isopentenyl diphosphate [lipid particle]. cis-prenyltransferase step 15 (reversible) (No2), encoded by SRT1 [YMR101C].
- 0.0075075 prot_Q03175 [cytoplasm] + pmet_r_0295 [lipid particle] → diphosphate [lipid particle] + octadecaprenyl diphosphate [lipid particle]. cis-prenyltransferase step 15 (No2), encoded by SRT1 [YMR101C].
- 0.0075075 prot_Q03175 [cytoplasm] + pmet_r_0294 [lipid particle] → diphosphate [lipid particle] + heptadecaprenyl diphosphate [lipid particle]. cis-prenyltransferase step 14 (No2), encoded by SRT1 [YMR101C].
- 0.0075075 prot_Q03175 [cytoplasm] + pmet_r_0293 [lipid particle] → diphosphate [lipid particle] + hexadecaprenyl diphosphate [lipid particle]. cis-prenyltransferase step 13 (No2), encoded by SRT1 [YMR101C].
- 0.0075075 prot_Q03175 [cytoplasm] + pmet_r_0292 [lipid particle] → diphosphate [lipid particle] + pentadecaprenyl diphosphate [lipid particle]. cis-prenyltransferase step 12 (No2), encoded by SRT1 [YMR101C].
- 0.0075075 prot_Q03175 [cytoplasm] + pmet_r_0291 [lipid particle] → diphosphate [lipid particle] + tetradecaprenyl diphosphate [lipid particle]. cis-prenyltransferase step 11 (No2), encoded by SRT1 [YMR101C].
- 0.0075075 prot_Q03175 [cytoplasm] + pmet_r_0290 [lipid particle] → diphosphate [lipid particle] + tridecaprenyl diphosphate [lipid particle]. cis-prenyltransferase step 10 (No2), encoded by SRT1 [YMR101C].
- 0.0075075 prot_Q03175 [cytoplasm] + pmet_r_0289 [lipid particle] → diphosphate [lipid particle] + dodecaprenyl diphosphate [lipid particle]. cis-prenyltransferase step 09 (No2), encoded by SRT1 [YMR101C].
- 0.0075075 prot_Q03175 [cytoplasm] + pmet_r_0288 [lipid particle] → diphosphate [lipid particle] + undecaprenyl diphosphate [lipid particle]. cis-prenyltransferase step 08 (No2), encoded by SRT1 [YMR101C].
- 0.0075075 prot_Q03175 [cytoplasm] + pmet_r_0287 [lipid particle] → decaprenyl diphosphate [lipid particle] + diphosphate [lipid particle]. cis-prenyltransferase step 07 (No2), encoded by SRT1 [YMR101C].
- 0.0075075 prot_Q03175 [cytoplasm] + pmet_r_0286 [lipid particle] → diphosphate [lipid particle] + nonaprenyl diphosphate [lipid particle]. cis-prenyltransferase step 06 (No2), encoded by SRT1 [YMR101C].
- 0.0075075 prot_Q03175 [cytoplasm] + pmet_r_0285 [lipid particle] → diphosphate [lipid particle] + octaprenyl diphosphate [lipid particle]. cis-prenyltransferase step 05 (No2), encoded by SRT1 [YMR101C].
- 0.0075075 prot_Q03175 [cytoplasm] + pmet_r_0284 [lipid particle] → diphosphate [lipid particle] + heptaprenyl diphosphate [lipid particle]. cis-prenyltransferase step 04 (No2), encoded by SRT1 [YMR101C].
- 0.0075075 prot_Q03175 [cytoplasm] + pmet_r_0283 [lipid particle] → diphosphate [lipid particle] + hexaprenyl diphosphate [lipid particle]. cis-prenyltransferase step 03 (No2), encoded by SRT1 [YMR101C].
- 0.00081699 prot_Q03175 [cytoplasm] + pmet_r_0282 [lipid particle] → diphosphate [lipid particle] + pentaprenyl diphosphate [lipid particle]. cis-prenyltransferase step 02 (No2), encoded by SRT1 [YMR101C].
- pmet_r_0281 [lipid particle] + 8.4175e-05 prot_Q03175 [cytoplasm] → diphosphate [lipid particle] + geranylgeranyl diphosphate [lipid particle]. cis-prenyltransferase step 01 (No2), encoded by SRT1 [YMR101C].